Pathway: Biotin metabolism - Wolbachia endosymbiont of Drosophila simulans wHa
KEGG pathway wen00780
Organism: Wolbachia endosymbiont of Drosophila simulans wHa (Prokaryotes > Bacteria > Alphaproteobacteria > Wolbachia)
Derived from the reference map by orthology, which does not show that the pathway is active here.
Class: Metabolism > Metabolism of cofactors and vitamins

Biotin (vitamin H or vitamin B7) is the essential cofactor of biotin-dependent carboxylases, such as pyruvate carboxylase and acetyl-CoA carboxylase. Mammals cannot synthesize biotin, while in bacteria, fungi, and plants it is synthesized from pimelate thioester through different pathways. In E. coli and many organisms, pimelate thioester is derived from malonyl-ACP. The pathway starts with the methylation to malonyl-ACP methyl ester, followed by the fatty acid chain elongation cycle to form pimeloyl-ACP methyl ester, which is then demethylated to form pimeloyl-ACP. Pimeloyl-ACP is converted to biotin through the final four steps in the biotin bicyclic ring assembly, which are conserved among biotin-producing organisms. In B. subtilis, biotin is derived from pimeloyl-ACP formed by oxidative cleavage of long-chain acyl-ACPs. Some bacteria synthesize biotin from pimeloyl-CoA derived from pimelate. Biotin is covalently attached to biotin-dependent carboxylase by biotin protein ligase, also known as holocarboxylase synthase in mammals, to form an active holocarboxylase. After degradation of the biotinylated carboxylase into biocytin, it is further degraded by biotinidase to release free biotin, which is recycled in holocarboxylase synthesis. Biotin is catabolized by beta-oxidation of the valeric acid side chain or oxidation of sulfur in the heterocyclic ring.

Pimeloyl-ACP biosynthesis, BioC-BioH pathway, malonyl-ACP => pimeloyl-ACP (module M00572, partly present)
(1) Malonyl-[acyl-carrier protein] => Malonyl-[acp] methyl ester. Reaction R09543. No gene is listed for this step.
(2) Malonyl-[acp] methyl ester => 3-Ketoglutaryl-[acp] methyl ester. Malonyl-[acp] methyl ester + Malonyl-[acyl-carrier protein] <=> 3-Ketoglutaryl-[acp] methyl ester + CO2 + Acyl-carrier protein (R10115, EC 2.3.1.179). Catalysed by 3-oxoacyl-[acyl-carrier-protein] synthase II: fabF (wHa_09970).
(3) 3-Ketoglutaryl-[acp] methyl ester => 3-Hydroxyglutaryl-[acp] methyl ester. 3-Ketoglutaryl-[acp] methyl ester + NADPH + H+ <=> 3-Hydroxyglutaryl-[acp] methyl ester + NADP+ (R10116, EC 1.1.1.100). Catalysed by 3-oxoacyl-[acyl-carrier protein] reductase: fabG (wHa_05470).
(4) 3-Hydroxyglutaryl-[acp] methyl ester => Enoylglutaryl-[acp] methyl ester. 3-Hydroxyglutaryl-[acp] methyl ester <=> Enoylglutaryl-[acp] methyl ester + H2O (R10117, EC 4.2.1.59). Catalysed by 3-hydroxyacyl-[acyl-carrier-protein] dehydratase: fabZ (wHa_09040).
(5) Enoylglutaryl-[acp] methyl ester => Glutaryl-[acp] methyl ester. Enoylglutaryl-[acp] methyl ester + NADPH + H+ <=> Glutaryl-[acp] methyl ester + NADP+ (R10118, EC 1.3.1.10). Catalysed by enoyl-[acyl-carrier protein] reductase I: fabI (wHa_01420).
(6) Glutaryl-[acp] methyl ester => 3-Ketopimeloyl-[acp] methyl ester. Glutaryl-[acp] methyl ester + Malonyl-[acyl-carrier protein] <=> 3-Ketopimeloyl-[acp] methyl ester + CO2 + Acyl-carrier protein (R10119, EC 2.3.1.179). Catalysed by 3-oxoacyl-[acyl-carrier-protein] synthase II: fabF.
(7) 3-Ketopimeloyl-[acp] methyl ester => 3-Hydroxypimeloyl-[acp] methyl ester. 3-Ketopimeloyl-[acp] methyl ester + NADPH + H+ <=> 3-Hydroxypimeloyl-[acp] methyl ester + NADP+ (R10120, EC 1.1.1.100). Catalysed by 3-oxoacyl-[acyl-carrier protein] reductase: fabG.
(8) 3-Hydroxypimeloyl-[acp] methyl ester => Enoylpimeloyl-[acp] methyl ester. 3-Hydroxypimeloyl-[acp] methyl ester <=> Enoylpimeloyl-[acp] methyl ester + H2O (R10121, EC 4.2.1.59). Catalysed by 3-hydroxyacyl-[acyl-carrier-protein] dehydratase: fabZ.
(9) Enoylpimeloyl-[acp] methyl ester => Pimeloyl-[acyl-carrier protein] methyl ester. Enoylpimeloyl-[acp] methyl ester + NADPH + H+ <=> Pimeloyl-[acyl-carrier protein] methyl ester + NADP+ (R10122, EC 1.3.1.10). Catalysed by enoyl-[acyl-carrier protein] reductase I: fabI.
(10) Pimeloyl-[acyl-carrier protein] methyl ester => Pimeloyl-[acyl-carrier protein]. Reaction R09725. No gene is listed for this step.

Further reactions
* Biotin => Biotinyl-5'-AMP. ATP + Biotin <=> Diphosphate + Biotinyl-5'-AMP (R01074, EC 6.3.4.15). Catalysed by BirA family transcriptional regulator, biotin operon repressor / biotin---[acetyl-CoA-carboxylase] ligase: birA (wHa_08120).
* Biotinyl-5'-AMP => Holo-[carboxylase]. Biotinyl-5'-AMP + Apo-[carboxylase] <=> AMP + Holo-[carboxylase] (R05145, EC 6.3.4.15). Catalysed by BirA family transcriptional regulator, biotin operon repressor / biotin---[acetyl-CoA-carboxylase] ligase: birA.
